Pathway: Caprolactam degradation - Halomonas sp. SF2003
KEGG pathway haf00930
Organism: Halomonas sp. SF2003 (Prokaryotes > Bacteria > other Gammaproteobacteria > Halomonas)
Derived from the reference map by orthology, which does not show that the pathway is active here.
Class: Metabolism > Xenobiotics biodegradation and metabolism

[Reactions]
* epsilon-Caprolactone => 6-Hydroxyhexanoic acid. epsilon-Caprolactone + H2O <=> 6-Hydroxyhexanoic acid (R03751, EC 3.1.1.17). Catalysed by gluconolactonase: C8233_04695.
* 5-Carboxy-2-pentenoyl-CoA => (3S)-3-Hydroxyadipyl-CoA. 5-Carboxy-2-pentenoyl-CoA + H2O <=> (3S)-3-Hydroxyadipyl-CoA (R06942, EC 4.2.1.17). Catalysed by 3-hydroxyacyl-CoA dehydrogenase / enoyl-CoA hydratase / 3-hydroxybutyryl-CoA epimerase / enoyl-CoA isomerase: C8233_08125.
* (3S)-3-Hydroxyadipyl-CoA => 3-Oxoadipyl-CoA. (3S)-3-Hydroxyadipyl-CoA + NAD+ <=> 3-Oxoadipyl-CoA + NADH + H+ (R06941, EC 1.1.1.35). Catalysed by 3-hydroxyacyl-CoA dehydrogenase / enoyl-CoA hydratase / 3-hydroxybutyryl-CoA epimerase / enoyl-CoA isomerase: C8233_08125.
